Organism: Homo sapiens
Category: Metabolite Pathway / Metabolic

Reactions and transport:
1. NADH + Dihydroxyacetone phosphate + Hydrogen Ion => NAD + Glycerol 3-phosphate; enzyme: Glycerol-3-phosphate dehydrogenase [NAD(+)], cytoplasmic (GPD1)
2. Octanoyl-CoA + Glycerol 3-phosphate => Coenzyme A + LPA(8:0/0:0); enzyme: Glycerol-3-phosphate acyltransferase 1, mitochondrial (GPAM)
3. LPA(8:0/0:0) + Isohexadecanoyl-CoA => Coenzyme A + PA(8:0/i-16:0); enzyme: 1-acyl-sn-glycerol-3-phosphate acyltransferase alpha (AGPAT1)
4. Water + PA(8:0/i-16:0) => DG(8:0/i-16:0/0:0) + Phosphate; enzyme: Phosphatidate phosphatase LPIN1 (LPIN1)
5. DG(8:0/i-16:0/0:0) + Stearoyl-CoA => Coenzyme A + TG(8:0/i-16:0/18:0); enzyme: Diacylglycerol O-acyltransferase 1 (DGAT1)

Linked pathways:
Glycolysis via Dihydroxyacetone phosphate

Proteins:
Glycerol-3-phosphate acyltransferase 1, mitochondrial (GPAM, Q9HCL2); Glycerol-3-phosphate dehydrogenase [NAD(+)], cytoplasmic (GPD1, P21695); 1-acyl-sn-glycerol-3-phosphate acyltransferase alpha (AGPAT1, Q99943); Diacylglycerol O-acyltransferase 1 (DGAT1, O75907); Phosphatidate phosphatase LPIN1 (LPIN1, Q14693)

Metabolites:
Coenzyme A; DG(8:0/i-16:0/0:0); Dihydroxyacetone phosphate; Glycerol 3-phosphate; Hydrogen Ion; Isohexadecanoyl-CoA; LPA(8:0/0:0); NAD; NADH; Octanoyl-CoA; PA(8:0/i-16:0); Phosphate; Stearoyl-CoA; TG(8:0/i-16:0/18:0); Water

Summary:
A triglyceride (TG, triacylglycerol, TAG, or triacylglyceride) is an ester derived from glycerol and three fatty acids. Triglycerides are the main constituents of body fat in humans and other animals, as well as vegetable fat. They are also present in the blood to enable the bidirectional transference of adipose fat and blood glucose from the liver, and are a major component of human skin oils. (Wikipedia) De novo biosynthesis of triglycerides is also known as the phosphatidic acid pathway, and it is mainly associated with the liver and adipose tissue. All membrane-localized enzymes are coloured dark green in the image. First, dihydroxyacetone phosphate (or glycerone phosphate) from glycolysis is used by the cytosolic enzyme glycerol-3-phosphate dehydrogenase [NAD(+)] to synthesize sn-glycerol 3-phosphate. Second, the mitochondrial outer membrane enzyme glycerol-3-phosphate acyltransferase esterifies an acyl-group to the sn-1 position of sn-glycerol 3-phosphate to form 1-acyl-sn-glycerol 3-phosphate (lysophosphatidic acid or LPA). The next three steps are localized to the endoplasmic reticulum membrane. The enzyme 1-acyl-sn-glycerol-3-phosphate acyltransferase converts LPA into phosphatidic acid (1,2-diacyl-sn-glycerol 3-phosphate) by esterifying an acyl-group to the sn-2 position of the glycerol backbone. Next, magnesium-dependent phosphatidate phosphatase catalyzes the conversion of phosphatidic acid into diacylglycerol. Last, the enzyme diacylglycerol O-acyltransferase synthesizes triacylglycerol from diacylglycerol and a fatty acyl-CoA.

References:
PMID 18238778, PMID 21873652, PMID 16214399, PMID 8944226, PMID 24549054, PMID 7772607, PMID 14702039, PMID 17974005

Pathway: De Novo Triacylglycerol Biosynthesis TG(8:0/i-16:0/18:0) (SMP0037640, PW038543)